Pathway: Steroid degradation - Streptomyces sp. HU2014
KEGG pathway sthu00984
Organism: Streptomyces sp. HU2014 (Prokaryotes > Bacteria > Actinomycetota > Streptomyces)
Derived from the reference map by orthology, which does not show that the pathway is active here.
Only part of this genome's gene assignments is listed here.
Class: Metabolism > Xenobiotics biodegradation and metabolism

[Reactions]
3-[(3aS,4S,5R,7aS)-5-Hydroxy-7a-methyl-1-oxooctahydro-1H-inden-4-yl]-3-oxopropanoyl-CoA => Acetyl-CoA + (3aS,4S,5R,7aS)-5-Hydroxy-7a-methyl-1-oxooctahydro-1H-indene-4-carboxyl-CoA. 3-[(3aS,4S,5R,7aS)-5-Hydroxy-7a-methyl-1-oxooctahydro-1H-inden-4-yl]-3-oxopropanoyl-CoA + CoA <=> (3aS,4S,5R,7aS)-5-Hydroxy-7a-methyl-1-oxooctahydro-1H-indene-4-carboxyl-CoA + Acetyl-CoA (R13479, EC 2.3.1.16). Catalysed by acetyl-CoA acyltransferase: M1P56_21090.
(3R)-2-(2-carboxyethyl)-3-methyl-6-oxocyclohex-1-ene-1-carboxyl-CoA => 9-Carboxy-6-methyl-3,7-dioxononanoyl-CoA. (3R)-2-(2-carboxyethyl)-3-methyl-6-oxocyclohex-1-ene-1-carboxyl-CoA + H2O <=> 9-Carboxy-6-methyl-3,7-dioxononanoyl-CoA (R13482, EC 4.1.-.-). Catalysed by COCHEA-CoA hydrolase alpha subunit: M1P56_21055.
9-Carboxy-6-methyl-3,7-dioxononanoyl-CoA => Acetyl-CoA + 7-Carboxy-4-methyl-5-oxoheptanoyl-CoA. 9-Carboxy-6-methyl-3,7-dioxononanoyl-CoA + CoA <=> 7-Carboxy-4-methyl-5-oxoheptanoyl-CoA + Acetyl-CoA (R13483, EC 2.3.1.16). Catalysed by acetyl-CoA acyltransferase: M1P56_21090.
(2E)-7-Carboxy-4-methyl-5-oxohept-2-enoyl-CoA => 7-Carboxy-3-hydroxy-4-methyl-5-oxoheptanoyl-CoA. (2E)-7-Carboxy-4-methyl-5-oxohept-2-enoyl-CoA + H2O <=> 7-Carboxy-3-hydroxy-4-methyl-5-oxoheptanoyl-CoA (R13485, EC 4.2.1.-). Catalysed by enoyl-CoA hydratase: M1P56_21105.
3,24-Dioxocholest-4-en-26-oyl-CoA => Propanoyl-CoA + 3-Oxochol-4-en-24-oyl-CoA. 3,24-Dioxocholest-4-en-26-oyl-CoA + CoA <=> 3-Oxochol-4-en-24-oyl-CoA + Propanoyl-CoA (R13467, EC 2.3.1.16). Catalysed by acetyl-CoA acyltransferase: M1P56_21090.
3,22-Dioxochol-4-en-24-oyl-CoA => Acetyl-CoA + 3-Oxopregnene-20-carboxyl-CoA. 3,22-Dioxochol-4-en-24-oyl-CoA + CoA <=> 3-Oxopregnene-20-carboxyl-CoA + Acetyl-CoA (R13471, EC 2.3.1.16). Catalysed by acetyl-CoA acyltransferase: M1P56_21090.
3-Oxo-4,17-pregnadiene-20-carboxyl-CoA => 17-Hydroxy-3-oxo-4-pregnene-20-carboxyl-CoA. 3-Oxo-4,17-pregnadiene-20-carboxyl-CoA + H2O <=> 17-Hydroxy-3-oxo-4-pregnene-20-carboxyl-CoA (R13473, EC 4.2.1.-). Catalysed by 3-oxo-4,17-pregnadiene-20-carboxyl-CoA hydratase beta subunit: M1P56_33250.
